# Cardiolipin Biosynthesis CL(i-12:0/i-12:0/i-13:0/17:0) (SMP0376321)

Organism: Homo sapiens
Category: Metabolite Pathway / Metabolic

## Summary
Cardiolipin (CL) is an important component of the inner mitochondrial membrane where it constitutes about 20% of the total lipid composition. It is essential for the optimal function of numerous enzymes that are involved in mitochondrial energy metabolism (Wikipedia). Cardiolipin biosynthesis occurs mainly in the mitochondria, but there also exists an alternative synthesis route for CDP-diacylglycerol that takes place in the endoplasmic reticulum. This second route may supplement this pathway. All membrane-localized enzymes are coloured dark green in the image. First, dihydroxyacetone phosphate (or glycerone phosphate) from glycolysis is used by the cytosolic enzyme glycerol-3-phosphate dehydrogenase [NAD(+)] to synthesize sn-glycerol 3-phosphate. Second, the mitochondrial outer membrane enzyme glycerol-3-phosphate acyltransferase esterifies an acyl-group to the sn-1 position of sn-glycerol 3-phosphate to form 1-acyl-sn-glycerol 3-phosphate (lysophosphatidic acid or LPA). Third, the enzyme 1-acyl-sn-glycerol-3-phosphate acyltransferase converts LPA into phosphatidic acid (PA or 1,2-diacyl-sn-glycerol 3-phosphate) by esterifying an acyl-group to the sn-2 position of the glycerol backbone. PA is then transferred to the inner mitochondrial membrane to continue cardiolipin synthesis. Fourth, magnesium-dependent phosphatidate cytidylyltransferase catalyzes the conversion of PA into CDP-diacylglycerol. Fifth, CDP-diacylglycerol--glycerol-3-phosphate 3-phosphatidyltransferase synthesizes phosphatidylglycerophosphate (PGP). Sixth, phosphatidylglycerophosphatase and protein-tyrosine phosphatase dephosphorylates PGP to form phosphatidylglycerol (PG). Last, cardiolipin synthase catalyzes the synthesis of cardiolipin by transferring a phosphatidyl group from a second CDP-diacylglycerol to PG. It requires a divalent metal cation cofactor.

## Reactions among these elements
1. Dihydroxyacetone phosphate + NADH => Glycerol 3-phosphate + NAD; catalyst: Glycerol-3-phosphate dehydrogenase [NAD(+)], cytoplasmic (GPD1)
2. Isododecanoyl-CoA + Glycerol 3-phosphate => Coenzyme A + LysoPA(i-12:0/0:0); catalyst: Glycerol-3-phosphate acyltransferase (GPAM)
3. LysoPA(i-12:0/0:0) + Isododecanoyl-CoA => PA(i-12:0/i-12:0) + Coenzyme A; catalyst: 1-Acyl-sn-glycerol-3-phosphate acyltransferase epsilon (AGPAT5)
4. Cytidine triphosphate + PA(i-12:0/i-12:0) => Pyrophosphate + CDP-DG(i-12:0/i-12:0); catalyst: Phosphatidate cytidylyltransferase 2 (CDS2)
5. CDP-DG(i-12:0/i-12:0) + Glycerol 3-phosphate => PGP(i-12:0/i-12:0) + Cytidine monophosphate; catalyst: CDP-diacylglycerol--glycerol-3-phosphate 3-phosphatidyltransferase, mitochondrial (PGS1)

## Proteins
Glycerol-3-phosphate dehydrogenase [NAD(+)], cytoplasmic (GPD1, P21695); 1-Acyl-sn-glycerol-3-phosphate acyltransferase epsilon (AGPAT5, Q9NUQ2); Phosphatidate cytidylyltransferase 2 (CDS2, O95674); CDP-diacylglycerol--glycerol-3-phosphate 3-phosphatidyltransferase, mitochondrial (PGS1, Q32NB8); Phosphatidylglycerophosphatase and protein-tyrosine phosphatase 1 (PTPMT1, Q8WUK0); Cardiolipin synthase (CRLS1, Q9UJA2); Glycerol-3-phosphate acyltransferase

## Genes in the diagram
GPAM

## Metabolites
CDP-DG(i-12:0/i-12:0); Coenzyme A; Cytidine monophosphate; Cytidine triphosphate; Dihydroxyacetone phosphate; Glycerol 3-phosphate; Hydrogen Ion; Isododecanoyl-CoA; LysoPA(i-12:0/0:0); NAD; NADH; PA(i-12:0/i-12:0); PG(16:0/16:0); PGP(i-12:0/i-12:0); Phosphate; Pyrophosphate; Water

## References
PMID 16678169, PMID 21173190, PMID 22409430, PMID 16460752, PMID 24549054, PMID 7772607, PMID 14702039, PMID 17974005